Folate Metabolism in an organism or community that the file does not name
Subsystem of AA2 (Toepfer-Lab/C7-maize-syncom), a genome-scale metabolic model of an organism or community that the file does not name. It holds 12 reactions and 19 genes.
The model file names no subsystems; reactions are grouped by the subsystem or pathway that their identifiers have in BiGG, VMH, KEGG or MetaCyc, so a group may be only a fragment of its pathway.

1. Alkaline phosphatase  Dihydroneopterin (AKP1), EC 3.1.3.1
   2-Amino-4-hydroxy-6-(erythro-1,2,3-trihydroxypropyl)dihydropteridine triphosphate + 3 H2O → Dihydroneopterin + 2 H+ + 3 Phosphate  (cytosol)
   Genes: WP_007877488.1

2. Folate reductase (FOLR2), EC 1.5.1.3
   Folate + Nicotinamide adenine dinucleotide phosphate - reduced + H+ → 7,8-Dihydrofolate + Nicotinamide adenine dinucleotide phosphate  (cytosol)
   Genes: WP_007875712.1

3. Glycolaldehyde dehydrogenase (GCALDD), EC 1.2.1.21
   Glycolaldehyde + H2O + Nicotinamide adenine dinucleotide → Glycolate + 2 H+ + Nicotinamide adenine dinucleotide - reduced  (cytosol)
   Genes: WP_064320092.1 or WP_079210645.1 or WP_079211618.1 or WP_079211754.1 or WP_079212446.1 or WP_079212918.1 or WP_079213775.1

4. Aminomethyltransferase (FOMETRi), EC 2.1.2.10
   5-Formyltetrahydrofolate + H+ → H2O + 5,10-Methenyltetrahydrofolate  (cytosol)
   Genes: WP_079212272.1 or WP_079213738.1

5. Methenyltetrahydrofolate cyclohydrolase (MTHFC), EC 1.5.1.15, 3.5.4.9
   H2O + 5,10-Methenyltetrahydrofolate ⇌ 10-Formyltetrahydrofolate + H+  (cytosol)
   Genes: WP_064321891.1 or WP_079210889.1

6. Formyltetrahydrofolate deformylase (FTHFD), EC 3.5.1.10
   10-Formyltetrahydrofolate + H2O → Formate + H+ + 5,6,7,8-Tetrahydrofolate  (cytosol)
   Genes: WP_007876183.1

7. Glycine Cleavage System (GLYCL), EC 1.4.4.2, 1.8.1.4, 2.1.2.10
   Glycine + Nicotinamide adenine dinucleotide + 5,6,7,8-Tetrahydrofolate → CO2 + 5,10-Methylenetetrahydrofolate + Nicotinamide adenine dinucleotide - reduced + Ammonium  (cytosol)
   Genes: WP_079213739.1 or (WP_007879538.1 and WP_079213739.1) or (WP_079213738.1 and WP_079213739.1)

8. Methylenetetrahydrofolate dehydrogenase (NADP) (MTHFD), EC 1.5.1.5
   5,10-Methylenetetrahydrofolate + Nicotinamide adenine dinucleotide phosphate ⇌ 5,10-Methenyltetrahydrofolate + Nicotinamide adenine dinucleotide phosphate - reduced  (cytosol)
   Genes: WP_064321891.1 or WP_079210889.1

9. Tetrahydrofolate aminomethyltransferase (THFAT), EC 2.1.2.10
   H2O + 5,10-Methenyltetrahydrofolate → 5-Formyltetrahydrofolate + H+  (cytosol)
   Genes: WP_079211734.1

10. 5 formethyltetrahydrofolate cyclo ligase (FTHFCL), EC 6.3.3.2
   5-Formyltetrahydrofolate + ATP → ADP + 5,10-Methenyltetrahydrofolate + Phosphate  (cytosol)
   Genes: WP_079212272.1

11. Methylenetetrahydrofolate dehydrogenase  NAD (MTHFD2i), EC 1.5.1.15
   5,10-Methylenetetrahydrofolate + Nicotinamide adenine dinucleotide → 5,10-Methenyltetrahydrofolate + Nicotinamide adenine dinucleotide - reduced  (cytosol)
   Genes: WP_079213382.1

12. 5,10-methylenetetrahydrofolate reductase (NADH) (MTHFR2), EC 1.5.1.20
   2 H+ + 5,10-Methylenetetrahydrofolate + Nicotinamide adenine dinucleotide - reduced → 5-Methyltetrahydrofolate + Nicotinamide adenine dinucleotide  (cytosol)
   Genes: WP_007875844.1

Genes: WP_007877488.1, WP_007875712.1, WP_079212272.1, WP_079213738.1, WP_007876183.1, WP_064320092.1, WP_079210645.1, WP_079211618.1, WP_079211754.1, WP_079212446.1, WP_079212918.1, WP_079213775.1, WP_079213739.1, WP_007879538.1, WP_064321891.1, WP_079210889.1, WP_079213382.1, WP_007875844.1, WP_079211734.1